One subsystem of AGORA2 Pseudomonas putida NBRC 14164, a genome-scale metabolic model of Pseudomonas putida NBRC 14164, version 2.01: 5 reactions and 7 genes.
Reactions are grouped by the subsystem they have in other AGORA2 strains.

- D-Fructose 1-phosphate <-> Dihydroxyacetone phosphate + D-Glyceraldehyde in the cytoplasm. D-Fructose 1-Phosphate D-Glyceraldehyde-3-Phosphate-Lyase (EC 4.1.2.13), encoded by fba [PP4_RS25330]. Rhea 30854; KEGG R02568; MetaNetX MNXR99460.
- GDP + H+ + D-Mannose 1-phosphate -> GDP-alpha-D-mannose(2-) + phosphate in the cytoplasm. Mannose-1-Phosphate Guanylyltransferase (GDP) (EC 2.7.7.22), encoded by PP4_RS04030. Rhea 12908; KEGG R00883; MetaNetX MNXR101376.
- GDP-alpha-D-mannose(2-) + H2O + 2 NAD+ <-> GDP-D-mannuronate + 3 H+ + 2 NADH in the cytoplasm. GDP-D-mannose:NAD+ 6-oxidoreductase (EC 1.1.1.132), encoded by PP4_RS04085. MetaNetX MNXR6837.
- D-Mannose 1-phosphate <-> D-Mannose 6-phosphate in the cytoplasm. Phosphomannomutase (EC 5.4.2.8), encoded by PP4_RS26955. Rhea 11143; KEGG R01818; MetaNetX MNXR101729.
- D-Mannose 6-phosphate <-> D-Fructose 6-phosphate in the cytoplasm. Mannose-6-Phosphate Isomerase (EC 5.3.1.8), encoded by PP4_RS11485 or PP4_RS24850 or PP4_RS15705 or PP4_RS04030. KEGG R01819; MetaNetX MNXR101382.

Subsystem: Fructose and mannose metabolism